KBase model GCF_000454045.1: Vitamin B6 metabolism
Organism: Rhodococcus erythropolis CCM2595
6 reactions and 8 genes.
The model file names no subsystems; reactions are grouped by the subsystem or pathway that their identifiers have in BiGG, VMH, KEGG or MetaCyc, so a group may be only a fragment of its pathway.

reaction | equation | compartment | EC | gene rule | PMID
rxn01331_c0: D-erythrose 4-phosphate:NAD+ oxidoreductase | H2O + NAD + D-Erythrose4-phosphate → NADH + 2 H+ + 4-Phosphoerythronate | cytosol | 1.2.1.72 | O5Y_RS13760 | -
rxn00208_c0: Pyridoxamine-5'-phosphate:oxygen oxidoreductase (deaminating) | H2O + O2 + Pyridoxamine phosphate → NH3 + Pyridoxal phosphate + H2O2 | cytosol | 1.4.3.5 | O5Y_RS01545 and O5Y_RS21605 and O5Y_RS20150 | -
rxn03446_c0: O-Phospho-4-hydroxy-L-threonine phospho-lyase (adding water) | H2O + 4-(Phosphonooxy)-threonine → Phosphate + 4-Hydroxy-L-threonine | cytosol | 4.2.3.1 | O5Y_RS18070 | -
rxn05144_c0: Pyridoxal 5-phosphate synthase | L-Glutamine + Glyceraldehyde3-phosphate + D-Ribulose5-phosphate → 3 H2O + Phosphate + Pyridoxal phosphate + L-Glutamate + H+ | cytosol | - | O5Y_RS13190 or O5Y_RS13155 | -
rxn03445_c0: O-Phospho-4-hydroxy-L-threonine:2-oxoglutarate aminotransferase | 2-Oxoglutarate + 4-(Phosphonooxy)-threonine ⇌ L-Glutamate + 2-Oxo-3-hydroxy-4-phosphobutanoate | cytosol | 2.6.1.52 | O5Y_RS21615 | -
rxn00209_c0: Pyridoxine 5-phosphate:oxygen oxidoreductase (deaminating) | O2 + Pyridoxine phosphate → Pyridoxal phosphate + H2O2 | cytosol | 1.4.3.5 | O5Y_RS01545 and O5Y_RS21605 and O5Y_RS20150 | -

Genes: O5Y_RS13760, O5Y_RS01545, O5Y_RS21605, O5Y_RS20150, O5Y_RS18070, O5Y_RS13190, O5Y_RS13155, O5Y_RS21615